C_beijerinckii_791 (DriesClose/Validation-PaRMMoSaHN): ethanol degradation IV
Organism: an organism or community that the file does not name
30 reactions and 6 genes.

1. hydrogen-peroxide:hydrogen-peroxide oxidoreductase (rxn00006_c0), EC 1.11.1.6, 1.11.1.21
   2 H2O2 -> 2 H2O + O2  (cytosol)
   Genes: HFBJIN_24625
   KEGG R00009; MetaNetX MNXR96455

2. 2,5-dioxopentanoate:NADP+ 5-oxidoreductase (rxn00196_c0), EC 1.2.1.26
   H2O + NADP + 2,5-Dioxopentanoate <-> 2 H+ + 2-Oxoglutarate + NADPH  (cytosol)
   Genes: HFBJIN_04055 or HFBJIN_10130 or HFBJIN_11770 or HFBJIN_13430 or HFBJIN_25270
   KEGG R00264; MetaNetX MNXR106443

3. methanol:hydrogen-peroxide oxidoreductase (rxn00427_c0), EC 1.11.1.6, 1.11.1.21
   H2O2 + Methanol -> 2 H2O + Formaldehyde  (cytosol)
   Genes: HFBJIN_24625
   KEGG R00602; MetaNetX MNXR103159

4. Acetaldehyde:NAD+ oxidoreductase (rxn00506_c0), EC 1.2.1.5
   H2O + NAD + Acetaldehyde -> 2 H+ + NADH + Acetate  (cytosol)
   Genes: HFBJIN_04055 or HFBJIN_10130 or HFBJIN_11770 or HFBJIN_13430 or HFBJIN_25270
   KEGG R00710; MetaNetX MNXR95749

5. Acetate:CoA ligase (AMP-forming) (rxn00175_c0), EC 6.2.1.1
   ATP + CoA + Acetate -> PPi + H+ + AMP + Acetyl-CoA  (cytosol)
   KEGG R00235; MetaNetX MNXR95413

6. ATP:acetate adenylyltransferase (rxn00226_c0), EC 6.2.1.1
   ATP + Acetate -> PPi + Acetyl adenylate  (cytosol)
   KEGG R00316; MetaNetX MNXR105307

7. acetyl adenylate:CoA acetyltransferase (rxn00176_c0), EC 6.2.1.1
   CoA + Acetyl adenylate -> H+ + AMP + Acetyl-CoA  (cytosol)
   KEGG R00236; MetaNetX MNXR105304

8. 3-aminopropanal:NAD+ oxidoreductase (rxn00653_c0), EC 1.2.1.5
   2 H+ + NADH + beta-Alanine <-> H2O + NAD + 3-Aminopropanal  (cytosol)
   Genes: HFBJIN_04055 or HFBJIN_10130 or HFBJIN_11770 or HFBJIN_13430 or HFBJIN_25270
   KEGG R00904; MetaNetX MNXR95748

9. D-Glyceraldehyde:NAD+ oxidoreductase (rxn01286_c0), EC 1.2.1.3, 1.1.1.70
   H2O + NAD + D-Glyceraldehyde -> 2 H+ + NADH + Glycerate  (cytosol)
   Genes: HFBJIN_04055 or HFBJIN_10130 or HFBJIN_11770 or HFBJIN_13430 or HFBJIN_25270
   KEGG R01752; MetaNetX MNXR100310

10. 4-Aminobutyraldehyde:NAD+ oxidoreductase (rxn01459_c0), EC 1.2.1.3, 1.1.1.70
   H2O + NADP + 4-Aminobutanal -> 2 H+ + NADPH + GABA  (cytosol)
   Genes: HFBJIN_04055 or HFBJIN_10130 or HFBJIN_11770 or HFBJIN_13430 or HFBJIN_25270
   KEGG R01986; MetaNetX MNXR94991

11. 4-aminobutanal:NAD+ 1-oxidoreductase (rxn01851_c0), EC 1.2.1.19, 1.5.1.35
   H2O + NAD + 4-Aminobutanal -> 2 H+ + NADH + GABA  (cytosol)
   Genes: HFBJIN_04055 or HFBJIN_10130 or HFBJIN_11770 or HFBJIN_13430 or HFBJIN_25270
   KEGG R02549; MetaNetX MNXR95191

12. Hydorogen-peroxide:hydrogen-peroxide oxidoreductase (rxn01932_c0), EC 1.11.1.6
   3 O2 + 2 3-Hydroxyanthranilate -> 3 H2O2 + Cinnavalininate  (cytosol)
   Genes: HFBJIN_24625

13. Indole-3-acetaldehyde:NAD+ oxidoreductase (rxn01937_c0), EC 1.2.1.3, 1.1.1.70
   H2O + NAD + Indoleacetaldehyde <-> 2 H+ + NADH + Indoleacetate  (cytosol)
   Genes: HFBJIN_04055 or HFBJIN_10130 or HFBJIN_11770 or HFBJIN_13430 or HFBJIN_25270
   KEGG R02678; MetaNetX MNXR95744

14. 2-Propyn-1-al:NAD+ oxidoreductase (rxn02106_c0), EC 1.2.1.3, 1.1.1.70
   H2O + NAD + 2-Propyn-1-al <-> 2 H+ + NADH + Propynoate  (cytosol)
   Genes: HFBJIN_04055 or HFBJIN_10130 or HFBJIN_11770 or HFBJIN_13430 or HFBJIN_25270
   KEGG R02940; MetaNetX MNXR107839

15. D-Glucuronolactone:NAD+ oxidoreductase (rxn02122_c0), EC 1.2.1.3, 1.1.1.70
   2 H2O + NAD + Glucurone -> 3 H+ + NADH + D-Glucarate  (cytosol)
   Genes: HFBJIN_04055 or HFBJIN_10130 or HFBJIN_11770 or HFBJIN_13430 or HFBJIN_25270
   KEGG R02957; MetaNetX MNXR95753

16. 4-Trimethylammoniobutanal:NAD+ 1-oxidoreductase (rxn02350_c0), EC 1.2.1.47
   H2O + NAD + 4-Trimethylammoniobutanal <-> 2 H+ + NADH + gamma-butyrobetaine  (cytosol)
   Genes: HFBJIN_04055 or HFBJIN_10130 or HFBJIN_11770 or HFBJIN_13430 or HFBJIN_25270
   KEGG R03283; MetaNetX MNXR108074

17. 3,4-Dihydroxyphenylacetaldehyde:NAD+ oxidoreductase (rxn02364_c0), EC 1.2.1.29
   H2O + NAD + Protocatechuatealdehyde <-> 2 H+ + NADH + Homoprotocatechuate  (cytosol)
   Genes: HFBJIN_04055 or HFBJIN_10130 or HFBJIN_11770 or HFBJIN_13430 or HFBJIN_25270
   KEGG R03300; MetaNetX MNXR94831

18. (S)-Methylmalonate semialdehyde:NAD+ oxidoreductase (rxn02729_c0), EC 1.2.1.3, 1.1.1.70
   H2O + NAD + 3-Oxo-2-methylpropanoate <-> 2 H+ + NADH + Methylmalonate  (cytosol)
   Genes: HFBJIN_04055 or HFBJIN_10130 or HFBJIN_11770 or HFBJIN_13430 or HFBJIN_25270

19. Imidazole acetaldehyde:NAD+ oxidoreductase (rxn02853_c0), EC 1.2.1.3, 1.1.1.70
   H2O + NAD + Imidazole acetaldehyde <-> 2 H+ + NADH + 4-Imidazoleacetate  (cytosol)
   Genes: HFBJIN_04055 or HFBJIN_10130 or HFBJIN_11770 or HFBJIN_13430 or HFBJIN_25270
   KEGG R04065; MetaNetX MNXR95745

20. 3alpha,7alpha-Dihydroxy-5beta-cholestan-26-al:NAD+ oxidoreductase (rxn03106_c0), EC 1.2.1.3, 1.1.1.70
   H2O + NAD + 3alpha,7alpha-Dihydroxy-5beta-cholestan-26-al <-> 2 H+ + NADH + 3alpha,7alpha-Dihydroxy-5beta-cholestanate  (cytosol)
   Genes: HFBJIN_04055 or HFBJIN_10130 or HFBJIN_11770 or HFBJIN_13430 or HFBJIN_25270
   KEGG R04506; MetaNetX MNXR108934

21. 3,4-Dihydroxymandelaldehyde:NAD+ oxidoreductase (rxn03335_c0), EC 1.2.1.5
   H2O + NAD + 3,4-Dihydroxymandelaldehyde <-> 2 H+ + NADH + Dihydroxymandelic acid  (cytosol)
   Genes: HFBJIN_04055 or HFBJIN_10130 or HFBJIN_11770 or HFBJIN_13430 or HFBJIN_25270
   KEGG R04882; MetaNetX MNXR109188

22. 3-Methoxy-4-hydroxyphenylglycolaldehyde:NAD+ oxidoreductase (rxn03343_c0), EC 1.2.1.5
   H2O + NAD + 3-Methoxy-4-hydroxyphenylglycolaldehyde <-> 2 H+ + NADH + Vanillylmandelic acid  (cytosol)
   Genes: HFBJIN_04055 or HFBJIN_10130 or HFBJIN_11770 or HFBJIN_13430 or HFBJIN_25270
   KEGG R04891; MetaNetX MNXR109196

23. 5-Hydroxyindoleacetaldehyde:NAD+ oxidoreductase (rxn03354_c0), EC 1.2.1.3, 1.1.1.70
   H2O + NAD + 5-Hydroxyindoleacetaldehyde <-> 2 H+ + NADH + 5-Hydroxyindoleacetate  (cytosol)
   Genes: HFBJIN_04055 or HFBJIN_10130 or HFBJIN_11770 or HFBJIN_13430 or HFBJIN_25270
   KEGG R04903; MetaNetX MNXR109205

24. N4-Acetylaminobutanal:NAD+ oxidoreductase (rxn03423_c0), EC 1.2.1.3, 1.1.1.70
   H2O + NAD + N4-Acetylaminobutanal <-> 2 H+ + NADH + 4-Acetamidobutanoate  (cytosol)
   Genes: HFBJIN_04055 or HFBJIN_10130 or HFBJIN_11770 or HFBJIN_13430 or HFBJIN_25270
   KEGG R05050; MetaNetX MNXR101805

25. Chloroacetaldehyde:NAD+ oxidoreductase (rxn03598_c0), EC 1.2.1.3, 1.1.1.70
   H2O + NAD + 2-Chloroethanal <-> 2 H+ + NADH + Chloroacetic acid  (cytosol)
   Genes: HFBJIN_04055 or HFBJIN_10130 or HFBJIN_11770 or HFBJIN_13430 or HFBJIN_25270
   KEGG R05286; MetaNetX MNXR109457

26. Aldehyde:NAD+ oxidoreductase (rxn04234_c0), EC 1.2.1.3, 1.1.1.70
   H2O + NAD + Perillaldehyde <-> 2 H+ + NADH + Perillic acid  (cytosol)
   Genes: HFBJIN_04055 or HFBJIN_10130 or HFBJIN_11770 or HFBJIN_13430 or HFBJIN_25270
   KEGG R06366; MetaNetX MNXR110183

27. 1-octanal dehydrogenase (NAD+) (rxn09975_c0), EC 1.2.1.3, 1.1.1.70
   H2O + NAD + octanal <-> 2 H+ + NADH + octanoate  (cytosol)
   Genes: HFBJIN_04055 or HFBJIN_10130 or HFBJIN_11770 or HFBJIN_13430 or HFBJIN_25270
   MetaNetX MNXR95760

28. fatty aldehyde dehydrogenase (rxn19124_c0), EC 1.2.1.3, 1.1.1.70
   H2O + NAD + 1-Octanal <-> 2 H+ + NADH + octanoate  (cytosol)
   Genes: HFBJIN_04055 or HFBJIN_10130 or HFBJIN_11770 or HFBJIN_13430 or HFBJIN_25270

29. Hydorogen-peroxide:hydrogen-peroxide oxidoreductase (rxn11962_c0), EC 1.11.1.6, 1.11.1.21
   4 O2 + 2 3-Hydroxyanthranilate -> 2 H+ + 2 H2O2 + 2 O2- + Cinnavalininate  (cytosol)
   Genes: HFBJIN_24625

30. 3-Butyn-1-al:NAD+ oxidoreductase (rxn33160_c0), EC 1.2.1.3, 1.1.1.70
   H2O + NAD + 3-Butyn-1-al <-> 2 H+ + NADH + 3-Butynoate  (cytosol)
   Genes: HFBJIN_04055 or HFBJIN_10130 or HFBJIN_11770 or HFBJIN_13430 or HFBJIN_25270

Genes: HFBJIN_24625, HFBJIN_04055, HFBJIN_10130, HFBJIN_11770, HFBJIN_13430, HFBJIN_25270